One subsystem of blankName (saracardoso/Metabolic_Models), a genome-scale metabolic model of Homo sapiens: 112 reactions and 8 genes.

- CoA + O-butanoylcarnitine ⇌ butyryl-CoA + L-carnitine in the mitochondria. MAR00161 (EC 2.3.1.7), encoded by CRAT or CPT2. PMID 12133002, 4475632, 5810070.
- L-carnitine [cytosol] + O-butanoylcarnitine [mitochondria] ⇌ L-carnitine [mitochondria] + O-butanoylcarnitine [cytosol]. MAR00160, encoded by SLC25A20. PMID 14598172, 18406340, 6361812, 8132483, 1735445, 1988962, 2351134, 2355017, 7892212.
- L-carnitine [mitochondria] + L-octanoylcarnitine [cytosol] ⇌ L-carnitine [cytosol] + L-octanoylcarnitine [mitochondria]. MAR00162, encoded by SLC25A20. PMID 14598172, 18406340, 6361812, 8132483, 1735445, 1988962, 2351134, 2355017, 7892212.
- L-carnitine [cytosol] + O-propanoylcarnitine [mitochondria] → L-carnitine [mitochondria] + O-propanoylcarnitine [cytosol]. MAR02596, encoded by SLC25A20 or SLC25A29. PMID 14598172, 18406340, 6361812, 8132483, 1735445, 1988962, 2351134, 2355017, 7892212. Closed in the default model.
- CoA + L-octanoylcarnitine ⇌ L-carnitine + octanoyl-CoA in the mitochondria. MAR00163 (EC 2.3.1.137), encoded by CROT. PMID 1735445, 1988962, 2355017, 6361812, 7892212.
- L-carnitine [mitochondria] + O-acetylcarnitine [cytosol] → L-carnitine [cytosol] + O-acetylcarnitine [mitochondria]. MAR02592, encoded by SLC25A20 or SLC25A29. PMID 14598172, 18406340, 6361812, 8132483, 1735445, 1988962, 2351134, 2355017, 7892212. Closed in the default model.
- dodecanoylcarnitine [mitochondria] + L-carnitine [cytosol] ⇌ dodecanoylcarnitine [cytosol] + L-carnitine [mitochondria]. MAR02603, encoded by SLC22A9 or SLC22A1 or SLC25A20 or SLC25A29 or SLC22A4.
- CoA + O-acetylcarnitine ⇌ acetyl-CoA + L-carnitine in the mitochondria. MAR02593 (EC 2.3.1.7), encoded by CRAT or CPT2. PMID 14598172, 2351134, 6361812, 8132483.
- CoA + O-propanoylcarnitine ⇌ L-carnitine + propanoyl-CoA in the mitochondria. MAR02598 (EC 2.3.1.7), encoded by CRAT or CPT2. PMID 12133002, 4475632, 5810070.
- L-carnitine [mitochondria] + malonyl-carnitin [cytosol] → L-carnitine [cytosol] + malonyl-carnitin [mitochondria]. MAR02600, encoded by SLC22A9 or SLC22A1 or SLC25A20 or SLC25A29 or SLC22A4. PMID 14598172, 18406340, 6361812, 8132483, 1735445, 1988962, 2351134, 2355017, 7892212.
- L-carnitine [cytosol] + tridecanoylcarnitine [mitochondria] ⇌ L-carnitine [mitochondria] + tridecanoylcarnitine [cytosol]. MAR02606, encoded by SLC22A9 or SLC22A1 or SLC25A20 or SLC25A29 or SLC22A4.
- CoA + malonyl-carnitin ⇌ L-carnitine + malonyl-CoA in the mitochondria. MAR02601 (EC 2.3.1.7), encoded by CRAT or CPT2. PMID 1735445, 1988962, 2355017, 6361812, 7892212.
- CoA + dodecanoylcarnitine ⇌ lauroyl-CoA + L-carnitine in the mitochondria. MAR02604 (EC 2.3.1.7), encoded by CRAT or CPT2.
- CoA + tridecanoylcarnitine ⇌ L-carnitine + tridecanoyl-CoA in the mitochondria. MAR02607 (EC 2.3.1.7), encoded by CRAT or CPT2.
- L-carnitine [cytosol] + tetradecanoylcarnitine [mitochondria] ⇌ L-carnitine [mitochondria] + tetradecanoylcarnitine [cytosol]. MAR02609, encoded by SLC22A9 or SLC22A1 or SLC25A20 or SLC25A29 or SLC22A4.
- CoA + tetradecanoylcarnitine ⇌ L-carnitine + myristoyl-CoA in the mitochondria. MAR02610 (EC 2.3.1.7), encoded by CRAT or CPT2.
- L-carnitine [cytosol] + tetradecenoylcarnitine(5) [mitochondria] ⇌ L-carnitine [mitochondria] + tetradecenoylcarnitine(5) [cytosol]. MAR02612, encoded by SLC22A9 or SLC22A1 or SLC25A20 or SLC25A29 or SLC22A4.
- (9E)-tetradecenoyl-CoA + L-carnitine ⇌ CoA + tetradecenoylcarnitine(5) in the mitochondria. MAR02613 (EC 2.3.1.7), encoded by CRAT or CPT2.
- L-carnitine [cytosol] + tetradecenoylcarnitine(7) [mitochondria] ⇌ L-carnitine [mitochondria] + tetradecenoylcarnitine(7) [cytosol]. MAR02616, encoded by SLC22A9 or SLC22A1 or SLC25A20 or SLC25A29 or SLC22A4.
- (7Z)-tetradecenoyl-CoA + L-carnitine ⇌ CoA + tetradecenoylcarnitine(7) in the mitochondria. MAR02618 (EC 2.3.1.7), encoded by CRAT or CPT2.
- L-carnitine [cytosol] + tetradecenoylcarnitine(9) [mitochondria] ⇌ L-carnitine [mitochondria] + tetradecenoylcarnitine(9) [cytosol]. MAR02621, encoded by SLC22A9 or SLC22A1 or SLC25A20 or SLC25A29 or SLC22A4.
- 5-tetradecenoyl-CoA + L-carnitine ⇌ CoA + tetradecenoylcarnitine(9) in the mitochondria. MAR02622 (EC 2.3.1.7), encoded by CRAT or CPT2.
- CoA + pentadecanoylcarnitine ⇌ L-carnitine + pentadecanoyl-CoA in the mitochondria. MAR02625 (EC 2.3.1.7), encoded by CRAT or CPT2.
- CoA + L-palmitoylcarnitine ⇌ L-carnitine + palmitoyl-CoA in the mitochondria. MAR02630 (EC 2.3.1.7), encoded by CRAT or CPT2. PMID 1735445, 1988962, 2355017, 6361812, 7892212, 7711730.
- 7-hexadecenoyl-CoA + L-carnitine ⇌ CoA + hexadecenoylcarnitine(9) in the mitochondria. MAR02635 (EC 2.3.1.7), encoded by CRAT or CPT2.
- hexadecenoylcarnitine(9) [mitochondria] + L-carnitine [cytosol] → hexadecenoylcarnitine(9) [cytosol] + L-carnitine [mitochondria]. MAR02634, encoded by SLC22A9 or SLC22A1 or SLC25A20 or SLC25A29 or SLC22A4. Closed in the default model.
- CoA + palmitoleoyl-carnitine ⇌ L-carnitine + palmitoleoyl-CoA in the mitochondria. MAR02640 (EC 2.3.1.7), encoded by CRAT or CPT2. PMID 1735445, 1988962, 2355017, 6361812, 7892212.
- CoA + heptadecanoylcarnitine ⇌ heptadecanoyl-CoA + L-carnitine in the mitochondria. MAR02646 (EC 2.3.1.7), encoded by CRAT or CPT2.
- heptadecenoylcarnitine(7) [mitochondria] + L-carnitine [cytosol] ⇌ heptadecenoylcarnitine(7) [cytosol] + L-carnitine [mitochondria]. MAR02649, encoded by SLC22A9 or SLC22A1 or SLC25A20 or SLC25A29 or SLC22A4.
- (10Z)-heptadecenoyl-CoA + L-carnitine ⇌ CoA + heptadecenoylcarnitine(7) in the mitochondria. MAR02650 (EC 2.3.1.7), encoded by CRAT or CPT2.
- heptadecenoylcarnitine(8) [mitochondria] + L-carnitine [cytosol] ⇌ heptadecenoylcarnitine(8) [cytosol] + L-carnitine [mitochondria]. MAR02652, encoded by SLC22A9 or SLC22A1 or SLC25A20 or SLC25A29 or SLC22A4.
- 9-heptadecenoyl-CoA + L-carnitine ⇌ CoA + heptadecenoylcarnitine(8) in the mitochondria. MAR02653 (EC 2.3.1.7), encoded by CRAT or CPT2.
- CoA + stearoylcarnitine ⇌ L-carnitine + stearoyl-CoA in the mitochondria. MAR02656 (EC 2.3.1.7), encoded by CRAT or CPT2.
- (13Z)-octadecenoyl-CoA + L-carnitine ⇌ CoA + octadecenoylcarnitine(5) in the mitochondria. MAR02659 (EC 2.3.1.7), encoded by CRAT or CPT2.
- L-carnitine [cytosol] + octadecenoylcarnitine(5) [mitochondria] → L-carnitine [mitochondria] + octadecenoylcarnitine(5) [cytosol]. MAR02658, encoded by SLC22A9 or SLC22A1 or SLC25A20 or SLC25A29 or SLC22A4. Closed in the default model.
- L-carnitine [cytosol] + octadecenoylcarnitine(7) [mitochondria] ⇌ L-carnitine [mitochondria] + octadecenoylcarnitine(7) [cytosol]. MAR02661, encoded by SLC22A9 or SLC22A1 or SLC25A20 or SLC25A29 or SLC22A4.
- CoA + octadecenoylcarnitine(7) ⇌ cis-vaccenoyl-CoA + L-carnitine in the mitochondria. MAR02662 (EC 2.3.1.7), encoded by CRAT or CPT2.
- L-carnitine [cytosol] + L-oleoylcarnitine [mitochondria] ⇌ L-carnitine [mitochondria] + L-oleoylcarnitine [cytosol]. MAR02664, encoded by SLC22A9 or SLC22A1 or SLC25A20 or SLC25A29 or SLC22A4. PMID 14598172, 18406340, 6361812, 8132483, 1735445, 1988962, 2351134, 2355017, 7892212.
- CoA + L-oleoylcarnitine ⇌ L-carnitine + oleoyl-CoA in the mitochondria. MAR02665 (EC 2.3.1.7), encoded by CRAT or CPT2. PMID 1735445, 1988962, 2355017, 6361812, 7892212.
- (9E)-octadecenoylcarnitine [cytosol] + L-carnitine [mitochondria] → (9E)-octadecenoylcarnitine [mitochondria] + L-carnitine [cytosol]. MAR02667, encoded by SLC22A9 or SLC22A1 or SLC25A20 or SLC25A29 or SLC22A4. Closed in the default model.
- (9E)-octadecenoyl-CoA + L-carnitine ⇌ (9E)-octadecenoylcarnitine + CoA in the mitochondria. MAR02668 (EC 2.3.1.7), encoded by CRAT or CPT2.
- L-carnitine [cytosol] + pentadecanoylcarnitine [mitochondria] → L-carnitine [mitochondria] + pentadecanoylcarnitine [cytosol]. MAR02624, encoded by SLC22A9 or SLC22A1 or SLC25A20 or SLC25A29 or SLC22A4. Closed in the default model.
- L-carnitine [cytosol] + octadecenoylcarnitine(11) [mitochondria] ⇌ L-carnitine [mitochondria] + octadecenoylcarnitine(11) [cytosol]. MAR02670, encoded by SLC22A9 or SLC22A1 or SLC25A20 or SLC25A29 or SLC22A4.
- (7Z)-octadecenoyl-CoA + L-carnitine ⇌ CoA + octadecenoylcarnitine(11) in the mitochondria. MAR02671 (EC 2.3.1.7), encoded by CRAT or CPT2.
- (6Z,9Z)-octadecadienoylcarnitine [cytosol] + L-carnitine [mitochondria] → (6Z,9Z)-octadecadienoylcarnitine [mitochondria] + L-carnitine [cytosol]. MAR02673, encoded by SLC22A9 or SLC22A1 or SLC25A20 or SLC25A29 or SLC22A4. Closed in the default model.
- (6Z,9Z)-octadecadienoyl-CoA + L-carnitine ⇌ (6Z,9Z)-octadecadienoylcarnitine + CoA in the mitochondria. MAR02674 (EC 2.3.1.7), encoded by CRAT or CPT2.
- L-carnitine [cytosol] + L-palmitoylcarnitine [mitochondria] → L-carnitine [mitochondria] + L-palmitoylcarnitine [cytosol]. MAR02629, encoded by SLC22A9 or SLC22A1 or SLC25A20 or SLC25A29 or SLC22A4. PMID 14598172, 18406340, 6361812, 8132483, 1735445, 1988962, 2351134, 2355017, 7892212, 9399886. Closed in the default model.
- L-carnitine [cytosol] + nonadecanoylcarnitine [mitochondria] ⇌ L-carnitine [mitochondria] + nonadecanoylcarnitine [cytosol]. MAR02676, encoded by SLC22A9 or SLC22A1 or SLC25A20 or SLC25A29 or SLC22A4.
- CoA + nonadecanoylcarnitine ⇌ L-carnitine + nonadecanoyl-CoA in the mitochondria. MAR02677 (EC 2.3.1.7), encoded by CRAT or CPT2.
- CoA + eicosanoylcarnitine ⇌ eicosanoyl-CoA + L-carnitine in the mitochondria. MAR02680 (EC 2.3.1.7), encoded by CRAT or CPT2.
- eicosenoylcarnitine(7) [mitochondria] + L-carnitine [cytosol] ⇌ eicosenoylcarnitine(7) [cytosol] + L-carnitine [mitochondria]. MAR02682, encoded by SLC22A9 or SLC22A1 or SLC25A20 or SLC25A29 or SLC22A4.
- (13Z)-eicosenoyl-CoA + L-carnitine ⇌ CoA + eicosenoylcarnitine(7) in the mitochondria. MAR02683 (EC 2.3.1.7), encoded by CRAT or CPT2.
- eicosenoylcarnitine(9) [mitochondria] + L-carnitine [cytosol] ⇌ eicosenoylcarnitine(9) [cytosol] + L-carnitine [mitochondria]. MAR02685, encoded by SLC22A9 or SLC22A1 or SLC25A20 or SLC25A29 or SLC22A4.
- (11Z)-eicosenoyl-CoA + L-carnitine ⇌ CoA + eicosenoylcarnitine(9) in the mitochondria. MAR02686 (EC 2.3.1.7), encoded by CRAT or CPT2.
- eicosenoylcarnitine(11) [mitochondria] + L-carnitine [cytosol] ⇌ eicosenoylcarnitine(11) [cytosol] + L-carnitine [mitochondria]. MAR02688, encoded by SLC22A9 or SLC22A1 or SLC25A20 or SLC25A29 or SLC22A4.
- 9-eicosenoyl-CoA + L-carnitine ⇌ CoA + eicosenoylcarnitine(11) in the mitochondria. MAR02689 (EC 2.3.1.7), encoded by CRAT or CPT2.
- (8Z,11Z)-eicosadienoylcarnitine [cytosol] + L-carnitine [mitochondria] ⇌ (8Z,11Z)-eicosadienoylcarnitine [mitochondria] + L-carnitine [cytosol]. MAR02691, encoded by SLC22A9 or SLC22A1 or SLC25A20 or SLC25A29 or SLC22A4.
- (8Z,11Z)-eicosadienoyl-CoA + L-carnitine ⇌ (8Z,11Z)-eicosadienoylcarnitine + CoA in the mitochondria. MAR02692 (EC 2.3.1.7), encoded by CRAT or CPT2.
- L-carnitine [cytosol] + palmitoleoyl-carnitine [mitochondria] → L-carnitine [mitochondria] + palmitoleoyl-carnitine [cytosol]. MAR02638, encoded by SLC22A9 or SLC22A1 or SLC25A20 or SLC25A29 or SLC22A4. PMID 14598172, 18406340, 6361812, 8132483, 1735445, 1988962, 2351134, 2355017, 7892212. Closed in the default model.
- (5Z,8Z,11Z)-eicosatrienoylcarnitine [cytosol] + L-carnitine [mitochondria] ⇌ (5Z,8Z,11Z)-eicosatrienoylcarnitine [mitochondria] + L-carnitine [cytosol]. MAR02695, encoded by SLC22A9 or SLC22A1 or SLC25A20 or SLC25A29 or SLC22A4.
- (5Z,8Z,11Z)-eicosatrienoyl-CoA + L-carnitine ⇌ (5Z,8Z,11Z)-eicosatrienoylcarnitine + CoA in the mitochondria. MAR02697 (EC 2.3.1.7), encoded by CRAT or CPT2.
- heptadecanoylcarnitine [mitochondria] + L-carnitine [cytosol] → heptadecanoylcarnitine [cytosol] + L-carnitine [mitochondria]. MAR02644, encoded by SLC22A9 or SLC22A1 or SLC25A20 or SLC25A29 or SLC22A4. Closed in the default model.
- heneicosanoylcarnitine [mitochondria] + L-carnitine [cytosol] ⇌ heneicosanoylcarnitine [cytosol] + L-carnitine [mitochondria]. MAR02700, encoded by SLC22A9 or SLC22A1 or SLC25A20 or SLC25A29 or SLC22A4.
- CoA + heneicosanoylcarnitine ⇌ heneicosanoyl-CoA + L-carnitine in the mitochondria. MAR02701 (EC 2.3.1.7), encoded by CRAT or CPT2.
- docosanoylcarnitine [mitochondria] + L-carnitine [cytosol] ⇌ docosanoylcarnitine [cytosol] + L-carnitine [mitochondria]. MAR02703, encoded by SLC22A9 or SLC22A1 or SLC25A20 or SLC25A29 or SLC22A4.
- CoA + docosanoylcarnitine ⇌ docosanoyl-CoA + L-carnitine in the mitochondria. MAR02704 (EC 2.3.1.7), encoded by CRAT or CPT2.
- docosenoylcarnitine [mitochondria] + L-carnitine [cytosol] ⇌ docosenoylcarnitine [cytosol] + L-carnitine [mitochondria]. MAR02706, encoded by SLC22A9 or SLC22A1 or SLC25A20 or SLC25A29 or SLC22A4.
- (13Z)-docosenoyl-CoA + L-carnitine ⇌ CoA + docosenoylcarnitine in the mitochondria. MAR02707 (EC 2.3.1.7), encoded by CRAT or CPT2.
- docosenoylcarnitine(11) [mitochondria] + L-carnitine [cytosol] ⇌ docosenoylcarnitine(11) [cytosol] + L-carnitine [mitochondria]. MAR02709, encoded by SLC22A9 or SLC22A1 or SLC25A20 or SLC25A29 or SLC22A4.
- (11Z)-docosenoyl-CoA + L-carnitine ⇌ CoA + docosenoylcarnitine(11) in the mitochondria. MAR02710 (EC 2.3.1.7), encoded by CRAT or CPT2.
- L-carnitine [cytosol] + octadecatrienoylcarnitine [mitochondria] ⇌ L-carnitine [mitochondria] + octadecatrienoylcarnitine [cytosol]. MAR02712, encoded by SLC22A9 or SLC22A1 or SLC25A20 or SLC25A29 or SLC22A4.
- CoA + octadecatrienoylcarnitine ⇌ L-carnitine + linolenoyl-CoA in the mitochondria. MAR02713 (EC 2.3.1.7), encoded by CRAT or CPT2.
- (6Z,9Z,12Z,15Z)-octadecatetraenoylcarnitine [cytosol] + L-carnitine [mitochondria] ⇌ (6Z,9Z,12Z,15Z)-octadecatetraenoylcarnitine [mitochondria] + L-carnitine [cytosol]. MAR02715, encoded by SLC22A9 or SLC22A1 or SLC25A20 or SLC25A29 or SLC22A4.
- (6Z,9Z,12Z,15Z)-octadecatetraenoyl-CoA + L-carnitine ⇌ (6Z,9Z,12Z,15Z)-octadecatetraenoylcarnitine + CoA in the mitochondria. MAR02716 (EC 2.3.1.7), encoded by CRAT or CPT2.
- L-carnitine [cytosol] + stearoylcarnitine [mitochondria] → L-carnitine [mitochondria] + stearoylcarnitine [cytosol]. MAR02655, encoded by SLC22A9 or SLC22A1 or SLC25A20 or SLC25A29 or SLC22A4. Closed in the default model.
- (8Z,11Z,14Z,17Z)-eicosatetraenoylcarnitine [cytosol] + L-carnitine [mitochondria] → (8Z,11Z,14Z,17Z)-eicosatetraenoylcarnitine [mitochondria] + L-carnitine [cytosol]. MAR02718, encoded by SLC22A9 or SLC22A1 or SLC25A20 or SLC25A29 or SLC22A4. Closed in the default model.
- (8Z,11Z,14Z,17Z)-eicosatetraenoyl-CoA + L-carnitine ⇌ (8Z,11Z,14Z,17Z)-eicosatetraenoylcarnitine + CoA in the mitochondria. MAR02719 (EC 2.3.1.7), encoded by CRAT or CPT2.
- eicosanoylcarnitine [mitochondria] + L-carnitine [cytosol] → eicosanoylcarnitine [cytosol] + L-carnitine [mitochondria]. MAR02679, encoded by SLC22A9 or SLC22A1 or SLC25A20 or SLC25A29 or SLC22A4. Closed in the default model.
- (5Z,8Z,11Z,14Z,17Z)-eicosapentaenoylcarnitine [cytosol] + L-carnitine [mitochondria] → (5Z,8Z,11Z,14Z,17Z)-eicosapentaenoylcarnitine [mitochondria] + L-carnitine [cytosol]. MAR02722, encoded by SLC22A9 or SLC22A1 or SLC25A20 or SLC25A29 or SLC22A4. Closed in the default model.
- (5Z,8Z,11Z,14Z,17Z)-eicosapentaenoyl-CoA + L-carnitine ⇌ (5Z,8Z,11Z,14Z,17Z)-eicosapentaenoylcarnitine + CoA in the mitochondria. MAR02724 (EC 2.3.1.7), encoded by CRAT or CPT2.
- (7Z,10Z,13Z,16Z,19Z)-docosapentaenoylcarnitine [cytosol] + L-carnitine [mitochondria] ⇌ (7Z,10Z,13Z,16Z,19Z)-docosapentaenoylcarnitine [mitochondria] + L-carnitine [cytosol]. MAR02727, encoded by SLC22A9 or SLC22A1 or SLC25A20 or SLC25A29 or SLC22A4.
- (7Z,10Z,13Z,16Z,19Z)-docosapentaenoyl-CoA + L-carnitine ⇌ (7Z,10Z,13Z,16Z,19Z)-docosapentaenoylcarnitine + CoA in the mitochondria. MAR02729 (EC 2.3.1.7), encoded by CRAT or CPT2.
- docosahexaenoylcarnitine [mitochondria] + L-carnitine [cytosol] ⇌ docosahexaenoylcarnitine [cytosol] + L-carnitine [mitochondria]. MAR02731, encoded by SLC22A9 or SLC22A1 or SLC25A20 or SLC25A29 or SLC22A4.
- (4Z,7Z,10Z,13Z,16Z,19Z)-docosahexaenoyl-CoA + L-carnitine ⇌ CoA + docosahexaenoylcarnitine in the mitochondria. MAR02732 (EC 2.3.1.7), encoded by CRAT or CPT2.
- (11Z,14Z,17Z)-eicosatrienoylcarnitine [cytosol] + L-carnitine [mitochondria] ⇌ (11Z,14Z,17Z)-eicosatrienoylcarnitine [mitochondria] + L-carnitine [cytosol]. MAR02734, encoded by SLC22A9 or SLC22A1 or SLC25A20 or SLC25A29 or SLC22A4.
- (11Z,14Z,17Z)-eicosatrienoyl-CoA + L-carnitine ⇌ (11Z,14Z,17Z)-eicosatrienoylcarnitine + CoA in the mitochondria. MAR02735 (EC 2.3.1.7), encoded by CRAT or CPT2.
- 13,16,19-docosatrienoylcarnitine [cytosol] + L-carnitine [mitochondria] ⇌ 13,16,19-docosatrienoylcarnitine [mitochondria] + L-carnitine [cytosol]. MAR02737, encoded by SLC22A9 or SLC22A1 or SLC25A20 or SLC25A29 or SLC22A4.
- 13,16,19-docosatrienoyl-CoA + L-carnitine ⇌ 13,16,19-docosatrienoylcarnitine + CoA in the mitochondria. MAR02738 (EC 2.3.1.7), encoded by CRAT or CPT2.
- 10,13,16,19-docosatetraenoylcarnitine [cytosol] + L-carnitine [mitochondria] ⇌ 10,13,16,19-docosatetraenoylcarnitine [mitochondria] + L-carnitine [cytosol]. MAR02740, encoded by SLC22A9 or SLC22A1 or SLC25A20 or SLC25A29 or SLC22A4.
- 10,13,16,19-docosatetraenoyl-CoA + L-carnitine ⇌ 10,13,16,19-docosatetraenoylcarnitine + CoA in the mitochondria. MAR02741 (EC 2.3.1.7), encoded by CRAT or CPT2.
- L-carnitine [cytosol] + linoleic-carnitine [mitochondria] → L-carnitine [mitochondria] + linoleic-carnitine [cytosol]. MAR02744, encoded by SLC22A9 or SLC22A1 or SLC25A20 or SLC25A29 or SLC22A4. Closed in the default model.
- CoA + gamma-linolenoylcarnitine ⇌ gamma-linolenoyl-CoA + L-carnitine in the mitochondria. MAR02750 (EC 2.3.1.7), encoded by CRAT or CPT2.
- CoA + eicosatrienoylcarnitine ⇌ dihomo-gamma-linolenoyl-CoA + L-carnitine in the mitochondria. MAR02754 (EC 2.3.1.7), encoded by CRAT or CPT2.
- arachidonyl-carnitine + CoA ⇌ arachidonyl-CoA + L-carnitine in the mitochondria. MAR02758 (EC 2.3.1.7), encoded by CRAT or CPT2.
- (7Z,10Z,13Z,16Z)-docosatetraenoyl-CoA + L-carnitine ⇌ CoA + ocosatetraenoylcarnitine in the mitochondria. MAR02761 (EC 2.3.1.7), encoded by CRAT or CPT2.
- L-carnitine [cytosol] + ocosatetraenoylcarnitine [mitochondria] → L-carnitine [mitochondria] + ocosatetraenoylcarnitine [cytosol]. MAR02760, encoded by SLC22A9 or SLC22A1 or SLC25A20 or SLC25A29 or SLC22A4. Closed in the default model.
- (4Z,7Z,10Z,13Z,16Z)-docosapentaenoylcarnitine [cytosol] + L-carnitine [mitochondria] → (4Z,7Z,10Z,13Z,16Z)-docosapentaenoylcarnitine [mitochondria] + L-carnitine [cytosol]. MAR02764, encoded by SLC22A9 or SLC22A1 or SLC25A20 or SLC25A29 or SLC22A4. Closed in the default model.
- (4Z,7Z,10Z,13Z,16Z)-docosapentaenoyl-CoA + L-carnitine ⇌ (4Z,7Z,10Z,13Z,16Z)-docosapentaenoylcarnitine + CoA in the mitochondria. MAR02766 (EC 2.3.1.7), encoded by CRAT or CPT2.
- gamma-linolenoylcarnitine [mitochondria] + L-carnitine [cytosol] → gamma-linolenoylcarnitine [cytosol] + L-carnitine [mitochondria]. MAR02748, encoded by SLC22A9 or SLC22A1 or SLC25A20 or SLC25A29 or SLC22A4. Closed in the default model.
- eicosadienoylcarnitine [mitochondria] + L-carnitine [cytosol] ⇌ eicosadienoylcarnitine [cytosol] + L-carnitine [mitochondria]. MAR02769, encoded by SLC22A9 or SLC22A1 or SLC25A20 or SLC25A29 or SLC22A4.
- (11Z,14Z)-eicosadienoyl-CoA + L-carnitine ⇌ CoA + eicosadienoylcarnitine in the mitochondria. MAR02770 (EC 2.3.1.7), encoded by CRAT or CPT2.
- (13Z,16Z)-docosadienoylcarnitine [cytosol] + L-carnitine [mitochondria] ⇌ (13Z,16Z)-docosadienoylcarnitine [mitochondria] + L-carnitine [cytosol]. MAR02772, encoded by SLC22A9 or SLC22A1 or SLC25A20 or SLC25A29 or SLC22A4.
- (13Z,16Z)-docosadienoyl-CoA + L-carnitine ⇌ (13Z,16Z)-docosadienoylcarnitine + CoA + H+ in the mitochondria. MAR02773 (EC 2.3.1.7), encoded by CRAT or CPT2.
- eicosatrienoylcarnitine [mitochondria] + L-carnitine [cytosol] → eicosatrienoylcarnitine [cytosol] + L-carnitine [mitochondria]. MAR02753, encoded by SLC22A9 or SLC22A1 or SLC25A20 or SLC25A29 or SLC22A4. Closed in the default model.
- 10,13,16-docosatrienoylcarnitine [cytosol] + L-carnitine [mitochondria] ⇌ 10,13,16-docosatrienoylcarnitine [mitochondria] + L-carnitine [cytosol]. MAR02775, encoded by SLC22A9 or SLC22A1 or SLC25A20 or SLC25A29 or SLC22A4.
- 10,13,16-docosatrienoyl-CoA + L-carnitine ⇌ 10,13,16-docosatrienoylcarnitine + CoA in the mitochondria. MAR02776 (EC 2.3.1.7), encoded by CRAT or CPT2.
- arachidonyl-carnitine [mitochondria] + L-carnitine [cytosol] → arachidonyl-carnitine [cytosol] + L-carnitine [mitochondria]. MAR02757, encoded by SLC22A9 or SLC22A1 or SLC25A20 or SLC25A29 or SLC22A4. Closed in the default model.
- 4(R),8-dimethyl-nonanoyl-CoA + L-carnitine ⇌ 4,8-dimethylnonanoylcarnitine + CoA in the mitochondria. MAR03519, no gene assigned.
- 4,8-dimethylnonanoylcarnitine [cytosol] + L-carnitine [mitochondria] → 4,8-dimethylnonanoylcarnitine [mitochondria] + L-carnitine [cytosol]. MAR03520, no gene assigned. Closed in the default model.
- 2(S),6-dimethyl-heptanoyl-CoA + L-carnitine → 2,6-dimethylheptanoyl-carnitine + CoA in the mitochondria. MAR08417, no gene assigned. Closed in the default model.
- 2,6-dimethylheptanoyl-carnitine [cytosol] + L-carnitine [mitochondria] → 2,6-dimethylheptanoyl-carnitine [mitochondria] + L-carnitine [cytosol]. MAR08418, no gene assigned. Closed in the default model.
- CoA + linoleic-carnitine → L-carnitine + linoleoyl-CoA in the mitochondria. MAR02745 (EC 2.3.1.7), encoded by CRAT or CPT2.

Subsystem: Carnitine shuttle (mitochondrial)